One subsystem of iCTH664 (maranasgroup/iCTH669), a genome-scale metabolic model of an organism or community that the file does not name: 4 reactions and 11 genes.
The model file names no subsystems; reactions are grouped by the subsystem or pathway that their identifiers have in BiGG, VMH, KEGG or MetaCyc, so a group may be only a fragment of its pathway.

- CoA_c + Propionyladenylate ⇌ AMP_c + H plus c + Propionyl CoA c in the cytosol. Propionyladenylate:CoA propionyltransferase (EC 6.2.1.1, 6.2.1.17), encoded by GenBank_AMP__dependent_synthetase_and_ligase_Clo1313_1686. KEGG R00926; MetaNetX MNXR5630.
- 2 Hydroxybutyrate c + NAD_c → 2 Oxobutyrate c + H plus c + NADH_c in the cytosol. 2 HydroxybutyrateNAD oxidoreductase (EC 1.1.1.27), encoded by GenBank_L__lactate_dehydrogenase_Clo1313_1878 or GenBank_L__lactate_dehydrogenase_Clo1313_1160. KEGG R01000; MetaNetX MNXR96.
- 2 Oxobutyrate c + CoA_c + 2 Oxidizedferredoxin_c → CO2_c + 2 Reducedferredoxin_c + H plus c + Propionyl CoA c in the cytosol. 2-oxobutanoate:ferredoxin 2-oxidoreductase (CoA-propanoylating) (EC 1.2.7.1, 1.2.7.2), encoded by GenBank_pyruvate_flavodoxin/ferredoxin_oxidoreductase_domain_protein_Clo1313_0022 or GenBank_pyruvate_flavodoxin/ferredoxin_oxidoreductase_domain_protein_Clo1313_0384 or GenBank_thiamine_pyrophosphate_TPP__binding_domain__containing_protein_Clo1313_0023 or GenBank_thiamine_pyrophosphate_TPP__binding_domain__containing_protein_Clo1313_0385 or GenBank_pyruvate_ferredoxin/flavodoxin_oxidoreductase,_delta_subunit_Clo1313_0021 or GenBank_pyruvate/ketoisovalerate_oxidoreductase,_gamma_subunit_Clo1313_0020 or GenBank_pyruvate_ferredoxin/flavodoxin_oxidoreductase,_delta_subunit_Clo1313_0383 or GenBank_pyruvate/ketoisovalerate_oxidoreductase,_gamma_subunit_Clo1313_0382. KEGG R01199; MetaNetX MNXR6978.
- R 1 2 Propanediol c → H2O_c + Propanal_c in the cytosol. propane-1,2-diol hydro-lyase (EC 4.2.1.28), no gene assigned. KEGG R02376.

Genes: GenBank_AMP__dependent_synthetase_and_ligase_Clo1313_1686, GenBank_L__lactate_dehydrogenase_Clo1313_1878, GenBank_L__lactate_dehydrogenase_Clo1313_1160, GenBank_pyruvate_flavodoxin/ferredoxin_oxidoreductase_domain_protein_Clo1313_0022, GenBank_pyruvate_flavodoxin/ferredoxin_oxidoreductase_domain_protein_Clo1313_0384, GenBank_thiamine_pyrophosphate_TPP__binding_domain__containing_protein_Clo1313_0023, GenBank_thiamine_pyrophosphate_TPP__binding_domain__containing_protein_Clo1313_0385, GenBank_pyruvate_ferredoxin/flavodoxin_oxidoreductase,_delta_subunit_Clo1313_0021, GenBank_pyruvate/ketoisovalerate_oxidoreductase,_gamma_subunit_Clo1313_0020, GenBank_pyruvate_ferredoxin/flavodoxin_oxidoreductase,_delta_subunit_Clo1313_0383, GenBank_pyruvate/ketoisovalerate_oxidoreductase,_gamma_subunit_Clo1313_0382

Subsystem: Propanoate metabolism